AGORA 1.03 Bifidobacterium animalis lactis AD011, a genome-scale metabolic model of Bifidobacterium animalis lactis AD011: subsystems with one or two reactions

Tropane, piperidine and pyridine alkaloid biosynthesis
- L-allysine => H2O + H+ + 1-piperideine-6-carboxylate in the cytosol. 2-Aminoadipate 6-semialdehyde (EC 1.2.1.31, 1.4.1.18), no gene assigned.

Glutathione metabolism
- L-cysteinylglycine + H2O => L-cysteine + Glycine in the cytosol. Alanyl Aminopeptidase (Cys-Gly) (EC 3.4.11.1, 3.4.11.2, 3.4.11.23), encoded by 442563.3.peg.1117 or 442563.3.peg.557.

Biotin metabolism
- Biotinyl-5-AMP + Diphosphate => ATP + Biotin + H+ in the cytosol. biotin-[acetyl-CoA-carboxylase] ligase, irreversible, encoded by 442563.3.peg.316.
- Holocarboxylase (biotin covalent bound to Lys residue of apoC) + ATP + Bicarbonate => ADP + Carboxybiotin-carboxyl-carrier protein + H+ + phosphate in the cytosol. biotin-carboxyl-carrier-protein:carbon-dioxide ligase (ADP-forming), encoded by (442563.3.peg.138 and 442563.3.peg.316) or (442563.3.peg.316 and 442563.3.peg.318).

Nitrogen metabolism
- Carbamate + 2 H+ <=> CO2 + Ammonium in the cytosol. carbamate hydro-lyase, no gene assigned.

Heme synthesis
- Coproporphyrinogen III + 2 H+ + O2 => 2 CO2 + 2 H2O + Protoporphyrinogen IX in the cytosol. Coproporphyrinogen Oxidase (O2 Required) (EC 1.3.3.3), encoded by 442563.3.peg.1471.

Ubiquinone and other terpenoid-quinone biosynthesis
- 1,4-Dihydroxy-2-naphthoate + Phytyl diphosphate <=> CO2 + Demethylphylloquinone + H+ + Diphosphate in the cytosol. 1,4-dihydroxy-2-naphthoate octaprenyltransferase (EC 2.5.1.74), encoded by 442563.3.peg.447.
- 1,4-Dihydroxy-2-naphthoate + H+ + all-trans-Octaprenyl diphosphate => 2-Demethylmenaquinol 8 + CO2 + Diphosphate in the cytosol. 1,4-dihydroxy-2-naphthoate octaprenyltransferase (EC 2.5.1.74), encoded by 442563.3.peg.447.

Cholesterol metabolism
- Dimethylallyl diphosphate + Isopentenyl diphosphate => Geranyl diphosphate + Diphosphate in the cytosol. Dimethylallyltranstransferase (EC 2.5.1.1), no gene assigned.
- Geranyl diphosphate + Isopentenyl diphosphate => Farnesyl diphosphate + Diphosphate in the cytosol. Geranyltranstransferase (EC 2.5.1.10), no gene assigned.

Nucleotide sugar metabolism
- dTTP + D-Glucose 1-phosphate + H+ => dTDP-glucose(2-) + Diphosphate in the cytosol. Glucose-1-Phosphate Thymidylyltransferase (EC 2.7.7.24), encoded by 442563.3.peg.609.
- dTDP-glucose(2-) => dTDP-4-dehydro-6-deoxy-alpha-D-glucose(2-) + H2O in the cytosol. DTDPglucose 4, 6-Dehydratase (EC 4.2.1.46), encoded by 442563.3.peg.611.

Lipopolysaccharide biosynthesis
- phosphate + Sucrose <=> D-Fructose + D-Glucose 1-phosphate in the cytosol. Glucosyltransferase IV, reversible, encoded by 442563.3.peg.135.
- dTDP-4-dehydro-6-deoxy-L-mannose(2-) + H+ + NADPH <=> dTDP-L-rhamnose + NADP+ in the cytosol. dTDP-4-dehydrorhamnose reductase, reversible, encoded by 442563.3.peg.610.

tRNA Charging
- ATP + L-glutamate(1-) + tRNA (Glu) => AMP + L-Glutamyl-tRNA(Glu) + Diphosphate in the cytosol. Glutamyl-tRNA synthetase (EC 6.1.1, 6.1.1.17, 6.1.1.24), encoded by 442563.3.peg.236.

Miscellaneous
- CO2 + H2O <=> H+ + Bicarbonate in the cytosol. Carboxylic Acid Dissociation, encoded by 442563.3.peg.53.

Thiamine metabolism
- 4-Methyl-5-(2-hydroxyethyl)-thiazole + ATP => 4-Methyl-5-(2-phosphoethyl)-thiazole + ADP + H+ in the cytosol. hydroxyethylthiazole kinase (EC 2.7.1.50), encoded by 442563.3.peg.845.
- ATP + Thiamin => AMP + H+ + Thiamine diphosphate in the cytosol. Thiamin Pyrophosphokinase (Ec 2.7.6.2), encoded by 442563.3.peg.767.

Glyoxylate and dicarboxylate metabolism
- 2-phosphonatoglycolate(3-) + H2O => glycolate + phosphate in the cytosol. Phosphoglycolate Phosphatase (EC 3.1.3.18), encoded by 442563.3.peg.1386.

Oxidative phosphorylation
- H2O + Diphosphate => H+ + 2 phosphate in the cytosol. Inorganic Diphosphatase (EC 3.6.1.1), encoded by 442563.3.peg.679.

Lipoate metabolism
- ATP + Lipoate <=> lipoyl-AMP(1-) + Diphosphate in the cytosol. RE1944 (EC 2.7.7.63, 6.3.1.20), encoded by 442563.3.peg.591.

Others
- 5-Hydroxyisourate + H2O <=> (R)-Allantoin + CO2 in the cytosol. RE3351C, no gene assigned.
- H2O + Peptide-L-methionine + Oxidized thioredoxin <=> Peptide-L-methionine (R)-S-oxide + Reduced thioredoxin in the cytosol. Peptide-methionine thioredoxin-disulfide S-oxidoreductase, encoded by 442563.3.peg.1044.

Butanoate metabolism
- (S,S)-2,3-Butanediol + NAD+ <=> (S)-Acetoin + H+ + NADH in the cytosol. (S,S)-Butane-2,3-diol:NAD+ oxidoreductase, encoded by 442563.3.peg.1315.

ROS detoxification
- Hydrogen peroxide + Reduced thioredoxin => 2 H2O + Oxidized thioredoxin in the cytosol. hydrogen peroxide reductase (thioredoxin) (EC 1.11.1.15, 1.11.1.16), encoded by 442563.3.peg.602.

Sulfur metabolism
- H+ + NADPH + Oxidized thioredoxin <=> NADP+ + Reduced thioredoxin in the cytosol. Thioredoxin reductase (EC 1.8.1.9), encoded by 442563.3.peg.1621.

Unassigned
- Isocitrate + NADP+ <=> oxalatosuccinate(3-) + H+ + NADPH in the cytosol. Isocitrate:NADP+ Oxidoreductase (Decarboxylating) Ec:1.1.1.42, encoded by 442563.3.peg.1351.
- oxalatosuccinate(3-) + H+ => 2-Oxoglutarate + CO2 in the cytosol. Oxalosuccinate:NADP+ Oxidoreductase (Decarboxylating) Ec:1.1.1.42, encoded by 442563.3.peg.1351.